Pathway: Streptomycin biosynthesis - Plantibacter sp. RU18
KEGG pathway plaa00521
Organism: Plantibacter sp. RU18
Derived from the reference map by orthology, which does not show that the pathway is active here.
Only part of this genome's gene assignments is listed here.
Class: Metabolism > Biosynthesis of other secondary metabolites

[Reactions]
  D-Glucose 1-phosphate <=> D-Glucose 6-phosphate (R08639, EC 5.4.2.2). Catalysed by phosphoglucomutase: pgm (ABMA10_02220).
